A KEGG organism pathway
Organism: Burkholderia cenocepacia DWS 37E-2 (Prokaryotes > Bacteria > Betaproteobacteria > Burkholderia)
Genes are placed on KEGG's reference pathway by orthology. The organism may not use every step.
Only part of this genome's gene assignments is listed here.

Reaction sequence 1
1. Pyruvate + Thiamin diphosphate => 2-(alpha-Hydroxyethyl)thiamine diphosphate. Pyruvate + Thiamin diphosphate <=> 2-(alpha-Hydroxyethyl)thiamine diphosphate + CO2 (R00014, EC 1.2.4.1). Catalysed by pyruvate dehydrogenase E1 component: aceE (DM40_2777).
2. 2-(alpha-Hydroxyethyl)thiamine diphosphate + Enzyme N6-(lipoyl)lysine <=> [Dihydrolipoyllysine-residue acetyltransferase] S-acetyldihydrolipoyllysine + Thiamin diphosphate (R03270, EC 1.2.4.1). Catalysed by pyruvate dehydrogenase E1 component: aceE.
3. [Dihydrolipoyllysine-residue acetyltransferase] S-acetyldihydrolipoyllysine => Acetyl-CoA + Enzyme N6-(dihydrolipoyl)lysine. Acetyl-CoA + Enzyme N6-(dihydrolipoyl)lysine <=> CoA + [Dihydrolipoyllysine-residue acetyltransferase] S-acetyldihydrolipoyllysine (R02569, EC 2.3.1.12). Catalysed by pyruvate dehydrogenase E2 component (dihydrolipoyllysine-residue acetyltransferase): acoC (DM40_2435), aceF (DM40_2776).
* Alternative to steps 1-3: Pyruvate => Acetyl-CoA. Pyruvate + CoA + NAD+ <=> Acetyl-CoA + CO2 + NADH + H+ (R00209, EC 1.2.1.104). Catalysed by pyruvate dehydrogenase E1 component: aceE; dihydrolipoyl dehydrogenase: lpdA (DM40_1901), lpdA (DM40_2137), lpdA (DM40_2775); pyruvate dehydrogenase E2 component (dihydrolipoyllysine-residue acetyltransferase): acoC, aceF.
4. Enzyme N6-(dihydrolipoyl)lysine <=> Enzyme N6-(lipoyl)lysine. Enzyme N6-(dihydrolipoyl)lysine + NAD+ <=> Enzyme N6-(lipoyl)lysine + NADH + H+ (R07618, EC 1.8.1.4). Catalysed by dihydrolipoyl dehydrogenase: lpdA.

Reaction sequence 2
1. Octanoyl-[acp] => [Lipoyl-carrier protein E2]-N6-octanoyl-L-lysine. Octanoyl-[acp] + Lipoyl-carrier protein E2 <=> [Lipoyl-carrier protein E2]-N6-octanoyl-L-lysine + Acyl-carrier protein (R12427, EC 2.3.1.181). Catalysed by lipoyl(octanoyl) transferase: lipB (DM40_488).
2. [Lipoyl-carrier protein E2]-N6-octanoyl-L-lysine => Enzyme N6-(dihydrolipoyl)lysine. [Lipoyl-carrier protein E2]-N6-octanoyl-L-lysine + [Fe-S] cluster scaffold protein carrying a [4Fe-4S]2+ cluster + 2 S-Adenosyl-L-methionine + 2 Reduced [2Fe-2S] ferredoxin + 8 H+ <=> Enzyme N6-(dihydrolipoyl)lysine + [Fe-S] cluster scaffold protein + 2 Hydrogen sulfide + 4 Fe2+ + 2 L-Methionine + 2 5'-Deoxyadenosine + 2 Oxidized [2Fe-2S] ferredoxin (R12423, EC 2.8.1.8). Catalysed by lipoyl synthase: lipA (DM40_2434), lipA (DM40_487).
3. From the substrate of step 1: Octanoyl-[acp] => [Glycine cleavage system H]-N6-octanoyl-L-lysine. Octanoyl-[acp] + Glycine cleavage system H <=> [Glycine cleavage system H]-N6-octanoyl-L-lysine + Acyl-carrier protein (R12428, EC 2.3.1.181). Catalysed by lipoyl(octanoyl) transferase: lipB.
4. [Glycine cleavage system H]-N6-octanoyl-L-lysine => Dihydrolipoylprotein. [Glycine cleavage system H]-N6-octanoyl-L-lysine + [Fe-S] cluster scaffold protein carrying a [4Fe-4S]2+ cluster + 2 S-Adenosyl-L-methionine + 2 Reduced [2Fe-2S] ferredoxin + 8 H+ <=> Dihydrolipoylprotein + [Fe-S] cluster scaffold protein + 2 Hydrogen sulfide + 4 Fe2+ + 2 L-Methionine + 2 5'-Deoxyadenosine + 2 Oxidized [2Fe-2S] ferredoxin (R12424, EC 2.8.1.8). Catalysed by lipoyl synthase: lipA.

Reaction sequence 3
1. Glycine + Lipoylprotein <=> [Protein]-S8-aminomethyldihydrolipoyllysine + CO2 (R03425, EC 1.4.4.2). Catalysed by glycine cleavage system P protein (glycine dehydrogenase): gcvP (DM40_917).
2. [Protein]-S8-aminomethyldihydrolipoyllysine + Tetrahydrofolate <=> Dihydrolipoylprotein + 5,10-Methylenetetrahydrofolate + Ammonia (R04125, EC 2.1.2.10). Catalysed by glycine cleavage system T protein (aminomethyltransferase): gcvT (DM40_919).
3. Dihydrolipoylprotein <=> Lipoylprotein. Dihydrolipoylprotein + NAD+ <=> Lipoylprotein + NADH + H+ (R03815, EC 1.8.1.4). Catalysed by dihydrolipoyl dehydrogenase: lpdA.
4. From the substrate of step 2: Glycine + Tetrahydrofolate => Ammonia + 5,10-Methylenetetrahydrofolate. Glycine + Tetrahydrofolate + NAD+ <=> 5,10-Methylenetetrahydrofolate + Ammonia + CO2 + NADH + H+ (R01221, EC 1.4.1.27). Catalysed by glycine cleavage system P protein (glycine dehydrogenase): gcvP; dihydrolipoyl dehydrogenase: lpdA; glycine cleavage system T protein (aminomethyltransferase): gcvT; glycine cleavage system H protein: gcvH (DM40_918).

Further reactions
* Links Enzyme N6-(dihydrolipoyl)lysine + 2-Methylpropanoyl-CoA and [Dihydrolipoyllysine-residue (2-methylpropanoyl)transferase] S-(2-methylpropanoyl)dihydrolipoyllysine. 2-Methylpropanoyl-CoA + Enzyme N6-(dihydrolipoyl)lysine <=> CoA + [Dihydrolipoyllysine-residue (2-methylpropanoyl)transferase] S-(2-methylpropanoyl)dihydrolipoyllysine (R02662, EC 2.3.1.168). Catalysed by 2-oxoisovalerate dehydrogenase E2 component (dihydrolipoyl transacylase): bkdB (DM40_1900).
* Links Enzyme N6-(dihydrolipoyl)lysine + (S)-2-Methylbutanoyl-CoA and [Dihydrolipoyllysine-residue (2-methylpropanoyl)transferase] S-(2-methylbutanoyl)dihydrolipoyllysine. (S)-2-Methylbutanoyl-CoA + Enzyme N6-(dihydrolipoyl)lysine <=> CoA + [Dihydrolipoyllysine-residue (2-methylpropanoyl)transferase] S-(2-methylbutanoyl)dihydrolipoyllysine (R03174, EC 2.3.1.168). Catalysed by 2-oxoisovalerate dehydrogenase E2 component (dihydrolipoyl transacylase): bkdB.
* Links Enzyme N6-(dihydrolipoyl)lysine + 3-Methylbutanoyl-CoA and [Dihydrolipoyllysine-residue (2-methylpropanoyl)transferase] S-(3-methylbutanoyl)dihydrolipoyllysine. 3-Methylbutanoyl-CoA + Enzyme N6-(dihydrolipoyl)lysine <=> CoA + [Dihydrolipoyllysine-residue (2-methylpropanoyl)transferase] S-(3-methylbutanoyl)dihydrolipoyllysine (R04097, EC 2.3.1.168). Catalysed by 2-oxoisovalerate dehydrogenase E2 component (dihydrolipoyl transacylase): bkdB.
* 2-Oxoglutarate + Thiamin diphosphate => 3-Carboxy-1-hydroxypropyl-ThPP. 2-Oxoglutarate + Thiamin diphosphate <=> 3-Carboxy-1-hydroxypropyl-ThPP + CO2 (R00621, EC 1.2.4.2). Catalysed by 2-oxoglutarate dehydrogenase E1 component: sucA (DM40_2135).
* 3-Carboxy-1-hydroxypropyl-ThPP + Enzyme N6-(lipoyl)lysine <=> [Dihydrolipoyllysine-residue succinyltransferase] S-succinyldihydrolipoyllysine + Thiamin diphosphate (R03316, EC 1.2.4.2). Catalysed by 2-oxoglutarate dehydrogenase E1 component: sucA.
* Links Thiamin diphosphate + 3-Methyl-2-oxobutanoic acid and 2-Methyl-1-hydroxypropyl-ThPP. 3-Methyl-2-oxobutanoic acid + Thiamin diphosphate <=> 2-Methyl-1-hydroxypropyl-ThPP + CO2 (R07599, EC 1.2.4.4). Catalysed by 2-oxoisovalerate dehydrogenase E1 component subunit alpha: bkdA1 (DM40_1898); 2-oxoisovalerate dehydrogenase E1 component subunit beta: bkdA2 (DM40_1899).
* Links 2-Methyl-1-hydroxypropyl-ThPP + Enzyme N6-(lipoyl)lysine and Thiamin diphosphate + [Dihydrolipoyllysine-residue (2-methylpropanoyl)transferase] S-(2-methylpropanoyl)dihydrolipoyllysine. 2-Methyl-1-hydroxypropyl-ThPP + Enzyme N6-(lipoyl)lysine <=> [Dihydrolipoyllysine-residue (2-methylpropanoyl)transferase] S-(2-methylpropanoyl)dihydrolipoyllysine + Thiamin diphosphate (R07600, EC 1.2.4.4). Catalysed by 2-oxoisovalerate dehydrogenase E1 component subunit alpha: bkdA1; 2-oxoisovalerate dehydrogenase E1 component subunit beta: bkdA2.
* Links Thiamin diphosphate + 4-Methyl-2-oxopentanoate and 3-Methyl-1-hydroxybutyl-ThPP. 4-Methyl-2-oxopentanoate + Thiamin diphosphate <=> 3-Methyl-1-hydroxybutyl-ThPP + CO2 (R07601, EC 1.2.4.4). Catalysed by 2-oxoisovalerate dehydrogenase E1 component subunit alpha: bkdA1; 2-oxoisovalerate dehydrogenase E1 component subunit beta: bkdA2.
* Links 3-Methyl-1-hydroxybutyl-ThPP + Enzyme N6-(lipoyl)lysine and Thiamin diphosphate + [Dihydrolipoyllysine-residue (2-methylpropanoyl)transferase] S-(3-methylbutanoyl)dihydrolipoyllysine. 3-Methyl-1-hydroxybutyl-ThPP + Enzyme N6-(lipoyl)lysine <=> [Dihydrolipoyllysine-residue (2-methylpropanoyl)transferase] S-(3-methylbutanoyl)dihydrolipoyllysine + Thiamin diphosphate (R07602, EC 1.2.4.4). Catalysed by 2-oxoisovalerate dehydrogenase E1 component subunit alpha: bkdA1; 2-oxoisovalerate dehydrogenase E1 component subunit beta: bkdA2.
* Links Thiamin diphosphate + (S)-3-Methyl-2-oxopentanoic acid and 2-Methyl-1-hydroxybutyl-ThPP. (S)-3-Methyl-2-oxopentanoic acid + Thiamin diphosphate <=> 2-Methyl-1-hydroxybutyl-ThPP + CO2 (R07603, EC 1.2.4.4). Catalysed by 2-oxoisovalerate dehydrogenase E1 component subunit alpha: bkdA1; 2-oxoisovalerate dehydrogenase E1 component subunit beta: bkdA2.
* Links 2-Methyl-1-hydroxybutyl-ThPP + Enzyme N6-(lipoyl)lysine and Thiamin diphosphate + [Dihydrolipoyllysine-residue (2-methylpropanoyl)transferase] S-(2-methylbutanoyl)dihydrolipoyllysine. 2-Methyl-1-hydroxybutyl-ThPP + Enzyme N6-(lipoyl)lysine <=> [Dihydrolipoyllysine-residue (2-methylpropanoyl)transferase] S-(2-methylbutanoyl)dihydrolipoyllysine + Thiamin diphosphate (R07604, EC 1.2.4.4). Catalysed by 2-oxoisovalerate dehydrogenase E1 component subunit alpha: bkdA1; 2-oxoisovalerate dehydrogenase E1 component subunit beta: bkdA2.
* [Dihydrolipoyllysine-residue succinyltransferase] S-glutaryldihydrolipoyllysine => Enzyme N6-(dihydrolipoyl)lysine + Glutaryl-CoA. Glutaryl-CoA + Enzyme N6-(dihydrolipoyl)lysine <=> CoA + [Dihydrolipoyllysine-residue succinyltransferase] S-glutaryldihydrolipoyllysine (R02571, EC 2.3.1.61). Catalysed by 2-oxoglutarate dehydrogenase E2 component (dihydrolipoamide succinyltransferase): sucB (DM40_2136).
* [Dihydrolipoyllysine-residue succinyltransferase] S-succinyldihydrolipoyllysine => Succinyl-CoA + Enzyme N6-(dihydrolipoyl)lysine. Succinyl-CoA + Enzyme N6-(dihydrolipoyl)lysine <=> CoA + [Dihydrolipoyllysine-residue succinyltransferase] S-succinyldihydrolipoyllysine (R02570, EC 2.3.1.61). Catalysed by 2-oxoglutarate dehydrogenase E2 component (dihydrolipoamide succinyltransferase): sucB.

The pathway described above: Lipoic acid metabolism - Burkholderia cenocepacia DWS 37E-2
KEGG pathway bcew00785
Class: Metabolism > Metabolism of cofactors and vitamins

Modules complete in this genome
* Glycine cleavage system (M00621)
* Pyruvate oxidation, pyruvate => acetyl-CoA (M00307)
* Lipoic acid biosynthesis, plants and bacteria, octanoyl-ACP => dihydrolipoyl-E2/H (M00881)
